Drug metabolism - other enzymes in Streptococcus sp. HSISB1
Subsystem of 1316409.3 (emmamglass/PATHGENN), a genome-scale metabolic model of Streptococcus sp. HSISB1. It holds 9 reactions and 11 genes.
The model file names no subsystems; reactions are grouped by the subsystem or pathway that their identifiers have in BiGG, VMH, KEGG or MetaCyc, so a group may be only a fragment of its pathway.
Identifiers like glo:Glov_2578 are KEGG genes, often of other species, which seem to stand in for this genome's matching genes.

1. 5-fluorouridine:phosphate alpha-D-ribosyltransferase, EC 2.4.2.3
   Ribose 1-phosphate + 5-FU -> 5-Fluorouridine + Phosphate  (cytosol)
   Genes: glo:Glov_2578

2. ATP:5-fluorouridine 5'-phosphotransferase, EC 2.7.1.48
   ATP + 5-Fluorouridine <-> 5-Fluorouridine monophosphate + ADP + H+  (cytosol)
   Genes: slu:KE3_0662

3. 5'-deoxy-5-fluorocytidine aminohydrolase, EC 3.5.4.5
   5'-Deoxy-5-fluorocytidine + H2O + H+ <-> Doxifluridine + NH3  (cytosol)
   Genes: sst:SSUST3_1248 or sagp:V193_04415

4. ATP:5-fluorodeoxyuridine 5'-phosphotransferase, EC 2.7.1.21
   Floxuridine + ATP <-> 5-Fluorodeoxyuridine monophosphate + ADP + H+  (cytosol)
   Genes: slu:KE3_0900

5. 6-Methylthiopurine 5'-Monophosphate Ribonucleotide:Diphosphate Phospho-D-Ribosyltransferase, EC 2.4.2.8
   6-Methylmercaptopurine + PRPP <-> 6-Methylthioinosine-5'-monophosphate + PPi + H+  (cytosol)
   Genes: slu:KE3_0015

6. 6-Thioinosine 5'-Monophosphate:Diphosphate Phospho-D-Ribosyltransferase, EC 2.4.2.8
   Mercaptopurine + PRPP <-> 6-Thioinosine 5'-monophosphate + PPi + H+  (cytosol)
   Genes: slu:KE3_0015

7. 6-thioinosine 5'-monophosphate:NAD+ oxidoreductase, EC 1.1.1.205
   6-Thioinosine 5'-monophosphate + H2O + NAD <-> 6-Thioxanthine 5'-monophosphate + NADH + H+  (cytosol)
   Genes: acf:AciM339_0729 or bvs:BARVI_12880 or sgg:SGGBAA2069_c23010

8. 6-Thioxanthine 5'-Monophosphate:L-Glutamine Amido-Ligase (Amp-Forming), EC 6.3.5.2
   H2O + ATP + L-Glutamine + 6-Thioxanthine 5'-monophosphate <-> 6-Thioguanosine monophosphate + PPi + AMP + L-Glutamate + 3 H+  (cytosol)
   Genes: sga:GALLO_1050 or slu:KE3_0926

9. 6-Thioguanosine Monophosphate:Diphosphate Phospho-D-Ribosyltransferase, EC 2.4.2.8
   Thioguanine + PRPP <-> 6-Thioguanosine monophosphate + PPi + H+  (cytosol)
   Genes: slu:KE3_0015

Genes: glo:Glov_2578, slu:KE3_0662, sst:SSUST3_1248, sagp:V193_04415, slu:KE3_0900, acf:AciM339_0729, bvs:BARVI_12880, sgg:SGGBAA2069_c23010, slu:KE3_0015, sga:GALLO_1050, slu:KE3_0926